# De Novo Triacylglycerol Biosynthesis TG(20:0/22:0/14:1(9Z)) (SMP0152649)

Organism: Bos taurus
Category: Metabolite Pathway / Metabolic
Propagated by homology from SMP0018978

## Summary
A triglyceride (TG, triacylglycerol, TAG, or triacylglyceride) is an ester derived from glycerol and three fatty acids. Triglycerides are the main constituents of body fat in humans and other animals, as well as vegetable fat. They are also present in the blood to enable the bidirectional transference of adipose fat and blood glucose from the liver, and are a major component of human skin oils. (Wikipedia) De novo biosynthesis of triglycerides is also known as the phosphatidic acid pathway, and it is mainly associated with the liver and adipose tissue. All membrane-localized enzymes are coloured dark green in the image. First, dihydroxyacetone phosphate (or glycerone phosphate) from glycolysis is used by the cytosolic enzyme glycerol-3-phosphate dehydrogenase [NAD(+)] to synthesize sn-glycerol 3-phosphate. Second, the mitochondrial outer membrane enzyme glycerol-3-phosphate acyltransferase esterifies an acyl-group to the sn-1 position of sn-glycerol 3-phosphate to form 1-acyl-sn-glycerol 3-phosphate (lysophosphatidic acid or LPA). The next three steps are localized to the endoplasmic reticulum membrane. The enzyme 1-acyl-sn-glycerol-3-phosphate acyltransferase converts LPA into phosphatidic acid (1,2-diacyl-sn-glycerol 3-phosphate) by esterifying an acyl-group to the sn-2 position of the glycerol backbone. Next, magnesium-dependent phosphatidate phosphatase catalyzes the conversion of phosphatidic acid into diacylglycerol. Last, the enzyme diacylglycerol O-acyltransferase synthesizes triacylglycerol from diacylglycerol and a fatty acyl-CoA.

## Proteins
Glycerol-3-phosphate dehydrogenase [NAD(+)], cytoplasmic (GPD1, Q5EA88)

## Metabolites
Coenzyme A; DG(20:0/22:0/0:0); Dihydroxyacetone phosphate; Docosanoyl-CoA; Eicosanoyl-CoA; Glycerol 3-phosphate; Hydrogen Ion; LysoPA(20:0/0:0); Myristoleoyl-CoA; NAD; NADH; PA(20:0/22:0); Phosphate; TG(20:0/22:0/14:1(9Z)); Water

## Reactions among these elements
1. Dihydroxyacetone phosphate + NADH => Glycerol 3-phosphate + NAD; catalysed by Glycerol-3-phosphate dehydrogenase [NAD(+)], cytoplasmic (GPD1)
2. Eicosanoyl-CoA + Glycerol 3-phosphate => Coenzyme A + LysoPA(20:0/0:0); catalysed by Glycerol-3-phosphate acyltransferase (GNPAT)
3. LysoPA(20:0/0:0) + Docosanoyl-CoA => Coenzyme A + PA(20:0/22:0); catalysed by 1-Acyl-sn-glycerol-3-phosphate acyltransferase (AGPAT1)
4. PA(20:0/22:0) + Water => DG(20:0/22:0/0:0) + Phosphate; catalysed by Phosphatidate phosphatase
5. DG(20:0/22:0/0:0) + Myristoleoyl-CoA => TG(20:0/22:0/14:1(9Z)) + Coenzyme A; catalysed by Diacylglycerol O-acyltransferase

## References
PMID 16305752, PMID 16276094, PMID 11860120, PMID 19393038, PMID 11827942, PMID 12077321